A KEGG organism pathway
Organism: Exiguobacterium sp. Helios (Prokaryotes > Bacteria > Bacilli > Exiguobacterium)
Genes are placed on KEGG's reference pathway by orthology. The organism may not use every step.
Only part of this genome's gene assignments is listed here.

## Genes
- ligA (HNY42_03830): DNA ligase (NAD+) [K01972; EC 6.5.1.2]
- polA (HNY42_12780): DNA polymerase I [K02335; EC 2.7.7.7]
- mutY (HNY42_04775): A/G-specific adenine glycosylase [K03575; EC 3.2.2.31]
- recJ (HNY42_12240): single-stranded-DNA-specific exonuclease [K07462; EC 3.1.-.-]
- mutM (HNY42_12775): formamidopyrimidine-DNA glycosylase [K10563; EC 3.2.2.23, 4.2.99.18]
- nth (HNY42_10645): endonuclease III [K10773; EC 3.2.2.-, 4.2.99.18]

This pathway is Base excision repair - Exiguobacterium sp. Helios.
KEGG pathway exh03410
Class: Genetic Information Processing > Replication and repair
